Metabolic pathways - Antarctobacter heliothermus (part 9 of 9)
KEGG pathway aht01100
Organism: Antarctobacter heliothermus (Prokaryotes > Bacteria > Alphaproteobacteria > Antarctobacter)
Projected from a reference pathway through KEGG orthologs, so not all of it need apply to this organism.

[Further reactions]
- Nicotinamide-beta-riboside <=> Nicotinamide D-ribonucleotide. Nicotinamide D-ribonucleotide + H2O <=> Nicotinamide-beta-riboside + Orthophosphate (R02323, EC 3.1.3.5). Catalysed by 5'/3'-nucleotidase: surE; 5'-nucleotidase / UDP-sugar diphosphatase: ANTHELSMS3_00419.
- Nicotinamide D-ribonucleotide <=> NAD+. NAD+ + H2O <=> AMP + Nicotinamide D-ribonucleotide (R00103, EC 3.6.1.22, 3.6.1.9). Catalysed by NAD+ diphosphatase: nudC; nucleoside triphosphate diphosphatase: mazG.
- Nicotinamide D-ribonucleotide <=> NAD+. ATP + Nicotinamide D-ribonucleotide <=> Diphosphate + NAD+ (R00137, EC 2.7.7.18). Catalysed by nicotinate-nucleotide adenylyltransferase: nadD.
- Nicotinamide D-ribonucleotide <=> Nicotinate D-ribonucleotide. Nicotinamide D-ribonucleotide + H2O <=> Nicotinate D-ribonucleotide + Ammonia (R02322, EC 3.5.1.42). Catalysed by nicotinamide-nucleotide amidase: ANTHELSMS3_02795.
- 2-Dehydro-3-deoxy-L-rhamnonate <=> 2,4-Diketo-3-deoxy-L-fuconate. 2-Dehydro-3-deoxy-L-rhamnonate + NAD+ <=> 2,4-Diketo-3-deoxy-L-fuconate + NADH + H+ (R11339, EC 1.1.1.401). Catalysed by 2-dehydro-3-deoxy-L-rhamnonate dehydrogenase (NAD+): ANTHELSMS3_00521.
- 2,4-Diketo-3-deoxy-L-fuconate <=> (S)-Lactate. 2,4-Diketo-3-deoxy-L-fuconate + H2O <=> (S)-Lactate + Pyruvate (R10691, EC 3.7.1.26). Catalysed by 2,4-didehydro-3-deoxy-L-rhamnonate hydrolase: ANTHELSMS3_00617, ANTHELSMS3_02588.
- Deoxycytidine <=> Deoxyuridine. Deoxycytidine + H2O <=> Deoxyuridine + Ammonia (R02485, EC 3.5.4.5). Catalysed by cytidine deaminase: cdd.
- Deoxyuridine <=> dUMP. ATP + Deoxyuridine <=> ADP + dUMP (R02099, EC 2.7.1.21). Catalysed by thymidine kinase: tdk.
- Deoxyuridine <=> dUMP. dUMP + H2O <=> Deoxyuridine + Orthophosphate (R02102, EC 3.1.3.5, 3.1.3.89). Catalysed by 5'/3'-nucleotidase: surE; 5'-nucleotidase: ANTHELSMS3_00966; 5'-nucleotidase / UDP-sugar diphosphatase: ANTHELSMS3_00419.
- Deoxyuridine <=> Uracil. Deoxyuridine + Orthophosphate <=> Uracil + 2-Deoxy-D-ribose 1-phosphate (R02484, EC 2.4.2.4, 2.4.2.1). Catalysed by thymidine phosphorylase: deoA; purine-nucleoside phosphorylase: deoD.
- (R)-Lactaldehyde <=> Methylglyoxal. (R)-Lactaldehyde + NAD+ <=> Methylglyoxal + NADH + H+ (R02527, EC 1.1.1.79). Catalysed by glyoxylate/hydroxypyruvate reductase: ghrA.
- (R)-S-Lactoylglutathione <=> Methylglyoxal. (R)-S-Lactoylglutathione <=> Glutathione + Methylglyoxal (R02530, EC 4.4.1.5). Catalysed by lactoylglutathione lyase: ANTHELSMS3_01849, ANTHELSMS3_04143, ANTHELSMS3_05156.
- beta-D-Fructose 6-phosphate <=> alpha-D-Glucose 6-phosphate. alpha-D-Glucose 6-phosphate <=> beta-D-Fructose 6-phosphate (R02740, EC 5.3.1.9). Catalysed by glucose-6-phosphate isomerase: pgi.
- 2-Deoxy-D-ribose 1-phosphate <=> 2-Deoxy-D-ribose 5-phosphate (R02749, EC 5.4.2.7). Catalysed by phosphopentomutase: deoB.
- 2-Deoxy-D-ribose 5-phosphate <=> D-Glyceraldehyde 3-phosphate. 2-Deoxy-D-ribose 5-phosphate <=> D-Glyceraldehyde 3-phosphate + Acetaldehyde (R01066, EC 4.1.2.4). Catalysed by deoxyribose-phosphate aldolase: deoC (ANTHELSMS3_00178).
- 2-Deoxy-D-ribose 5-phosphate <=> Deoxyribose. 2-Deoxy-D-ribose 5-phosphate + ADP <=> Deoxyribose + ATP (R02750, EC 2.7.1.15). Catalysed by ribokinase: rbsK.
- 3-Oxoacyl-[acyl-carrier protein] <=> (3R)-3-Hydroxyacyl-[acyl-carrier protein]. (3R)-3-Hydroxyacyl-[acyl-carrier protein] + NADP+ <=> 3-Oxoacyl-[acyl-carrier protein] + NADPH + H+ (R02767, EC 1.1.1.100). Catalysed by 3-oxoacyl-[acyl-carrier protein] reductase: ANTHELSMS3_00522, ANTHELSMS3_00745, ANTHELSMS3_01346, ANTHELSMS3_01916, ANTHELSMS3_02862, ANTHELSMS3_02990, ANTHELSMS3_04608, ANTHELSMS3_04923.
- (3R)-3-Hydroxyacyl-[acyl-carrier protein] <=> trans-2,3-Dehydroacyl-[acyl-carrier protein]. (3R)-3-Hydroxyacyl-[acyl-carrier protein] <=> trans-2,3-Dehydroacyl-[acyl-carrier protein] + H2O (R10208, EC 4.2.1.59). Catalysed by 3-hydroxyacyl-[acyl-carrier protein] dehydratase / trans-2-decenoyl-[acyl-carrier protein] isomerase: fabA; 3-hydroxyacyl-[acyl-carrier-protein] dehydratase: fabZ.
- UDP-N-acetylmuramoyl-L-alanine <=> UDP-N-acetylmuramoyl-L-alanyl-D-glutamate. ATP + UDP-N-acetylmuramoyl-L-alanine + D-Glutamate <=> ADP + Orthophosphate + UDP-N-acetylmuramoyl-L-alanyl-D-glutamate (R02783, EC 6.3.2.9). Catalysed by UDP-N-acetylmuramoylalanine--D-glutamate ligase: murD (ANTHELSMS3_04272).
- UDP-N-acetylmuramoyl-L-alanyl-gamma-D-glutamyl-L-lysine <=> UDPMurNAc(oyl-L-Ala-D-gamma-Glu-L-Lys-D-Ala-D-Ala). ATP + UDP-N-acetylmuramoyl-L-alanyl-gamma-D-glutamyl-L-lysine + D-Alanyl-D-alanine <=> ADP + Orthophosphate + UDPMurNAc(oyl-L-Ala-D-gamma-Glu-L-Lys-D-Ala-D-Ala) (R04573, EC 6.3.2.10). Catalysed by UDP-N-acetylmuramoyl-tripeptide--D-alanyl-D-alanine ligase: murF.
- UDPMurNAc(oyl-L-Ala-D-gamma-Glu-L-Lys-D-Ala-D-Ala) <=> MurAc(oyl-L-Ala-D-gamma-Glu-L-Lys-D-Ala-D-Ala)-diphospho-undecaprenol. UDPMurNAc(oyl-L-Ala-D-gamma-Glu-L-Lys-D-Ala-D-Ala) + di-trans,poly-cis-Undecaprenyl phosphate <=> UMP + MurAc(oyl-L-Ala-D-gamma-Glu-L-Lys-D-Ala-D-Ala)-diphospho-undecaprenol (R05629, EC 2.7.8.13). Catalysed by phospho-N-acetylmuramoyl-pentapeptide-transferase: mraY.
- MurAc(oyl-L-Ala-D-gamma-Glu-L-Lys-D-Ala-D-Ala)-diphospho-undecaprenol <=> Undecaprenyl-diphospho-N-acetylmuramoyl-(N-acetylglucosamine)-L-alanyl-gamma-D-glutamyl-L-lysyl-D-alanyl-D-alanine. MurAc(oyl-L-Ala-D-gamma-Glu-L-Lys-D-Ala-D-Ala)-diphospho-undecaprenol + UDP-N-acetyl-alpha-D-glucosamine <=> Undecaprenyl-diphospho-N-acetylmuramoyl-(N-acetylglucosamine)-L-alanyl-gamma-D-glutamyl-L-lysyl-D-alanyl-D-alanine + UDP (R05662, EC 2.4.1.227). Catalysed by UDP-N-acetylglucosamine--N-acetylmuramyl-(pentapeptide) pyrophosphoryl-undecaprenol N-acetylglucosamine transferase: murG.
- XTP <=> Xanthosine 5'-phosphate. XTP + H2O <=> Xanthosine 5'-phosphate + Diphosphate (R02720, EC 3.6.1.66). Catalysed by XTP/dITP diphosphohydrolase: ANTHELSMS3_01024.
- Pantetheine <=> Pantetheine 4'-phosphate. ATP + Pantetheine <=> ADP + Pantetheine 4'-phosphate (R02971, EC 2.7.1.33). Catalysed by type III pantothenate kinase: coaX.
- 3-Mercaptolactate <=> Mercaptopyruvate. 3-Mercaptolactate + NAD+ <=> Mercaptopyruvate + NADH + H+ (R03104, EC 1.1.1.27). Catalysed by L-lactate dehydrogenase: ldh.
- UDP-N-acetylmuramoyl-L-alanine <=> UDP-N-acetylmuramate. ATP + UDP-N-acetylmuramate + L-Alanine <=> ADP + Orthophosphate + UDP-N-acetylmuramoyl-L-alanine (R03193, EC 6.3.2.8). Catalysed by UDP-N-acetylmuramate--alanine ligase: ANTHELSMS3_04268.
- O-Acetyl-L-homoserine <=> L-Cystathionine. O-Acetyl-L-homoserine + L-Cysteine <=> L-Cystathionine + Acetate (R03217, EC 2.5.1.48). Catalysed by cystathionine gamma-synthase: metB.
- 4-Trimethylammoniobutanal <=> 4-Trimethylammoniobutanoate. 4-Trimethylammoniobutanal + NAD+ + H2O <=> 4-Trimethylammoniobutanoate + NADH + H+ (R03283, EC 1.2.1.3). Catalysed by aldehyde dehydrogenase (NAD+): ANTHELSMS3_00180, ANTHELSMS3_02054, ANTHELSMS3_04585.
- 2-Carboxy-2,5-dihydro-5-oxofuran-2-acetate <=> 3-Carboxy-cis,cis-muconate (R03307, EC 5.5.1.2). Catalysed by 3-carboxy-cis,cis-muconate cycloisomerase: ANTHELSMS3_00404.
- 3-Carboxy-cis,cis-muconate <=> 3,4-Dihydroxybenzoate. 3,4-Dihydroxybenzoate + Oxygen <=> 3-Carboxy-cis,cis-muconate (R01631, EC 1.13.11.3). Catalysed by protocatechuate 3,4-dioxygenase, alpha subunit: pcaG (ANTHELSMS3_00712); protocatechuate 3,4-dioxygenase, beta subunit: pcaH (ANTHELSMS3_00713).
- 2-Carboxy-2,5-dihydro-5-oxofuran-2-acetate <=> 2-Oxo-2,3-dihydrofuran-5-acetate. 2-Carboxy-2,5-dihydro-5-oxofuran-2-acetate <=> 2-Oxo-2,3-dihydrofuran-5-acetate + CO2 (R03470, EC 4.1.1.44). Catalysed by 4-carboxymuconolactone decarboxylase: ANTHELSMS3_00714, ANTHELSMS3_03098, ANTHELSMS3_03645.
- 2',3'-Cyclic AMP <=> 3'-AMP. 2',3'-Cyclic AMP + H2O <=> 3'-AMP (R03537, EC 3.1.4.16). Catalysed by 2',3'-cyclic-nucleotide 2'-phosphodiesterase / 3'-nucleotidase: ANTHELSMS3_00346; 2',3'-cyclic-nucleotide 2'-phosphodiesterase: ANTHELSMS3_04231.
- 3'-AMP <=> Adenosine. 3'-AMP + H2O <=> Adenosine + Orthophosphate (R01562, EC 3.1.3.6). Catalysed by 2',3'-cyclic-nucleotide 2'-phosphodiesterase / 3'-nucleotidase: ANTHELSMS3_00346; 5'/3'-nucleotidase: surE.
- 2',3'-Cyclic UMP <=> 3'-UMP. 2',3'-Cyclic UMP + H2O <=> 3'-UMP (R03538, EC 3.1.4.16). Catalysed by 2',3'-cyclic-nucleotide 2'-phosphodiesterase / 3'-nucleotidase: ANTHELSMS3_00346; 2',3'-cyclic-nucleotide 2'-phosphodiesterase: ANTHELSMS3_04231.
- 3'-UMP <=> Uridine. 3'-UMP + H2O <=> Uridine + Orthophosphate (R01877, EC 3.1.3.6). Catalysed by 2',3'-cyclic-nucleotide 2'-phosphodiesterase / 3'-nucleotidase: ANTHELSMS3_00346; 5'/3'-nucleotidase: surE.
- Cyanate <=> Carbamate. Cyanate + H+ + HCO3- <=> CO2 + Carbamate (R03546, EC 4.2.1.104). Catalysed by cyanate lyase: cynS (ANTHELSMS3_01805).
- Carbamate <=> Carbamoyl phosphate. ATP + Carbamate <=> ADP + Carbamoyl phosphate (R01395, EC 6.3.5.5). Catalysed by carbamoyl-phosphate synthase large subunit: carB; carbamoyl-phosphate synthase small subunit: ANTHELSMS3_03981.
- D-Allose 6-phosphate <=> D-Allulose 6-phosphate (R09030, EC 5.3.1.6). Catalysed by ribose 5-phosphate isomerase B: rpiB.
- L-Selenocysteine <=> L-Alanine + Hydrogen selenide. L-Selenocysteine + Reduced acceptor <=> Hydrogen selenide + L-Alanine + Acceptor (R03599, EC 4.4.1.16). Catalysed by cysteine desulfurase / selenocysteine lyase: ANTHELSMS3_02970, csdA (ANTHELSMS3_04372).
- Hydrogen selenide <=> Selenophosphoric acid. ATP + Hydrogen selenide + H2O <=> AMP + Selenophosphoric acid + Orthophosphate (R03595, EC 2.7.9.3). Catalysed by selenide, water dikinase: selD (ANTHELSMS3_02676).
- Phylloquinone <=> Phylloquinol. Phylloquinone + NADH + H+ <=> Phylloquinol + NAD+ (R03816, EC 1.6.5.2). Catalysed by NAD(P)H dehydrogenase (quinone): pnpB; NAD(P)H dehydrogenase (quinone): qorB.
- Glutaminyl-tRNA <=> L-Glutamyl-tRNA(Gln). Glutaminyl-tRNA + L-Glutamate + Orthophosphate + ADP <=> L-Glutamyl-tRNA(Gln) + L-Glutamine + ATP + H2O (R03905, EC 6.3.5.7). Catalysed by aspartyl-tRNA(Asn)/glutamyl-tRNA(Gln) amidotransferase subunit A: ANTHELSMS3_00114, ANTHELSMS3_01754, gatA (ANTHELSMS3_04038), ANTHELSMS3_05121; aspartyl-tRNA(Asn)/glutamyl-tRNA(Gln) amidotransferase subunit B: gatB (ANTHELSMS3_03724); aspartyl-tRNA(Asn)/glutamyl-tRNA(Gln) amidotransferase subunit C: gatC (ANTHELSMS3_04039).
- 2',3'-Cyclic CMP <=> 3'-CMP. 2',3'-Cyclic CMP + H2O <=> 3'-CMP (R03929, EC 3.1.4.16). Catalysed by 2',3'-cyclic-nucleotide 2'-phosphodiesterase / 3'-nucleotidase: ANTHELSMS3_00346; 2',3'-cyclic-nucleotide 2'-phosphodiesterase: ANTHELSMS3_04231.
- 3'-CMP <=> Cytidine. 3'-CMP + H2O <=> Cytidine + Orthophosphate (R02370, EC 3.1.3.6). Catalysed by 2',3'-cyclic-nucleotide 2'-phosphodiesterase / 3'-nucleotidase: ANTHELSMS3_00346; 5'/3'-nucleotidase: surE.
- 3-Hydroxyisovaleryl-CoA <=> 3-Methylcrotonyl-CoA. 3-Hydroxyisovaleryl-CoA <=> 3-Methylcrotonyl-CoA + H2O (R04137, EC 4.2.1.17). Catalysed by 3-hydroxyacyl-CoA dehydrogenase / enoyl-CoA hydratase / 3-hydroxybutyryl-CoA epimerase: ANTHELSMS3_02639, ANTHELSMS3_02686.
- alpha-D-Galactosyl-(1->4)-beta-D-galactosyl-(1->4)-beta-D-glucosyl-(1<->1)-ceramide <=> Lactosylceramide. alpha-D-Galactosyl-(1->4)-beta-D-galactosyl-(1->4)-beta-D-glucosyl-(1<->1)-ceramide + H2O <=> D-Galactose + Lactosylceramide (R03618, EC 3.2.1.22). Catalysed by alpha-galactosidase: rafA.
- (2S,3S)-3-Hydroxy-2-methylbutanoyl-CoA <=> 2-Methylacetoacetyl-CoA. (2S,3S)-3-Hydroxy-2-methylbutanoyl-CoA + NAD+ <=> 2-Methylacetoacetyl-CoA + NADH + H+ (R04203, EC 1.1.1.35). Catalysed by 3-hydroxyacyl-CoA dehydrogenase / enoyl-CoA hydratase / 3-hydroxybutyryl-CoA epimerase: ANTHELSMS3_02639, ANTHELSMS3_02686.
- (2S,3S)-3-Hydroxy-2-methylbutanoyl-CoA <=> 2-Methylbut-2-enoyl-CoA. (2S,3S)-3-Hydroxy-2-methylbutanoyl-CoA <=> 2-Methylbut-2-enoyl-CoA + H2O (R04204, EC 4.2.1.17). Catalysed by 3-hydroxyacyl-CoA dehydrogenase / enoyl-CoA hydratase / 3-hydroxybutyryl-CoA epimerase: ANTHELSMS3_02639, ANTHELSMS3_02686.
- 2-Methylbut-2-enoyl-CoA <=> (S)-2-Methylbutanoyl-CoA. (S)-2-Methylbutanoyl-CoA + Acceptor <=> 2-Methylbut-2-enoyl-CoA + Reduced acceptor (R03172, EC 1.3.8.7). Catalysed by acyl-CoA dehydrogenase: carC, ANTHELSMS3_02153, ANTHELSMS3_02357, ANTHELSMS3_02692, ANTHELSMS3_03913, ANTHELSMS3_05142.
- 2-Pyrone-4,6-dicarboxylate <=> (1E)-4-Oxobut-1-ene-1,2,4-tricarboxylate. 2-Pyrone-4,6-dicarboxylate + H2O <=> (1E)-4-Oxobut-1-ene-1,2,4-tricarboxylate (R04277, EC 3.1.1.57). Catalysed by 2-pyrone-4,6-dicarboxylate lactonase: ligI (ANTHELSMS3_03529).
- (1E)-4-Oxobut-1-ene-1,2,4-tricarboxylate <=> (1E,3E)-4-Hydroxybuta-1,3-diene-1,2,4-tricarboxylate (R07839, EC 5.3.2.8). Catalysed by 4-oxalomesaconate tautomerase: ANTHELSMS3_00927, ANTHELSMS3_03530, ANTHELSMS3_03819.
- 4-Carboxy-4-hydroxy-2-oxoadipate <=> (1E)-4-Oxobut-1-ene-1,2,4-tricarboxylate. 4-Carboxy-4-hydroxy-2-oxoadipate <=> (1E)-4-Oxobut-1-ene-1,2,4-tricarboxylate + H2O (R04478, EC 4.2.1.83). Catalysed by 4-oxalomesaconate hydratase: galB (ANTHELSMS3_03532).
- 3-(3-Hydroxyphenyl)propanoic acid <=> 3-(2,3-Dihydroxyphenyl)propanoate. 3-(3-Hydroxyphenyl)propanoic acid + Oxygen + NADH + H+ <=> 3-(2,3-Dihydroxyphenyl)propanoate + H2O + NAD+ (R06786, EC 1.14.13.127). Catalysed by 3-(3-hydroxy-phenyl)propionate hydroxylase: otcC.
- Phenylpropanoate <=> cis-3-(Carboxy-ethyl)-3,5-cyclo-hexadiene-1,2-diol. Phenylpropanoate + Oxygen + NADH + H+ <=> cis-3-(Carboxy-ethyl)-3,5-cyclo-hexadiene-1,2-diol + NAD+ (R06782, EC 1.14.12.19). Catalysed by 3-phenylpropionate/trans-cinnamate dioxygenase ferredoxin reductase component: ANTHELSMS3_00151.
- 5-Hydroxyindoleacetaldehyde <=> 5-Hydroxyindoleacetate. 5-Hydroxyindoleacetaldehyde + NAD+ + H2O <=> 5-Hydroxyindoleacetate + H+ + NADH (R04903, EC 1.2.1.3). Catalysed by aldehyde dehydrogenase (NAD+): ANTHELSMS3_00180, ANTHELSMS3_02054, ANTHELSMS3_04585.
- 5-Hydroxykynurenamine <=> 5-Hydroxykynurenine. 5-Hydroxykynurenamine + CO2 <=> 5-Hydroxykynurenine (R04909, EC 4.1.1.28). Catalysed by aromatic-L-amino-acid/L-tryptophan decarboxylase: ANTHELSMS3_01295, ANTHELSMS3_04336.
- L-Selenocysteine <=> L-Selenocystathionine. O-Phosphorylhomoserine + L-Selenocysteine <=> L-Selenocystathionine + Orthophosphate (R04944, EC 2.5.1.48). Catalysed by cystathionine gamma-synthase: metB.
- L-Selenocystathionine <=> Selenohomocysteine. L-Selenocystathionine + H2O <=> Selenohomocysteine + Ammonia + Pyruvate (R04941, EC 4.4.1.13). Catalysed by cysteine-S-conjugate beta-lyase: patB.
- Selenohomocysteine <=> L-Selenomethionine. Selenohomocysteine + 5-Methyltetrahydropteroyltri-L-glutamate <=> L-Selenomethionine + Tetrahydropteroyltri-L-glutamate (R09365, EC 2.1.1.13). Catalysed by 5-methyltetrahydrofolate--homocysteine methyltransferase: ANTHELSMS3_02775, acsE.
- L-Selenomethionine <=> Selenomethionyl-tRNA(Met). ATP + L-Selenomethionine + tRNA(Met) <=> AMP + Diphosphate + Selenomethionyl-tRNA(Met) (R04773, EC 6.1.1.10). Catalysed by methionyl-tRNA synthetase: metG (ANTHELSMS3_00396).
- L-Selenocysteine <=> L-Selenocystathionine. O-Succinyl-L-homoserine + L-Selenocysteine <=> L-Selenocystathionine + Succinate (R04946, EC 2.5.1.48). Catalysed by cystathionine gamma-synthase: metB.
- 2',3'-Cyclic GMP <=> Guanosine 3'-phosphate. 2',3'-Cyclic GMP + H2O <=> Guanosine 3'-phosphate (R05135, EC 3.1.4.16). Catalysed by 2',3'-cyclic-nucleotide 2'-phosphodiesterase / 3'-nucleotidase: ANTHELSMS3_00346; 2',3'-cyclic-nucleotide 2'-phosphodiesterase: ANTHELSMS3_04231.
- Guanosine 3'-phosphate <=> Guanosine. Guanosine 3'-phosphate + H2O <=> Guanosine + Orthophosphate (R02148, EC 3.1.3.6). Catalysed by 2',3'-cyclic-nucleotide 2'-phosphodiesterase / 3'-nucleotidase: ANTHELSMS3_00346; 5'/3'-nucleotidase: surE.
- Ethanol <=> Acetaldehyde. Ethanol + 2 Ferricytochrome c <=> 2 Ferrocytochrome c + Acetaldehyde + 2 H+ (R05198, EC 1.1.2.8). Catalysed by alcohol dehydrogenase (cytochrome c): exaA (ANTHELSMS3_00910).
- trans-3-Chloroacrylic acid <=> trans-3-Chloroallyl aldehyde. trans-3-Chloroallyl aldehyde + H2O <=> trans-3-Chloroacrylic acid + 2 H+ (R05237, EC 1.2.1.3). Catalysed by aldehyde dehydrogenase (NAD+): ANTHELSMS3_00180, ANTHELSMS3_02054, ANTHELSMS3_04585.
- trans-3-Chloroallyl aldehyde <=> trans-3-Chloro-2-propene-1-ol. trans-3-Chloro-2-propene-1-ol + NAD+ <=> trans-3-Chloroallyl aldehyde + NADH + H+ (R05233, EC 1.1.1.1). Catalysed by S-(hydroxymethyl)glutathione dehydrogenase / alcohol dehydrogenase: ANTHELSMS3_01231.
- cis-3-Chloroacrylic acid <=> cis-3-Chloroallyl aldehyde. cis-3-Chloroallyl aldehyde + H2O <=> cis-3-Chloroacrylic acid + 2 H+ (R05238, EC 1.2.1.3). Catalysed by aldehyde dehydrogenase (NAD+): ANTHELSMS3_00180, ANTHELSMS3_02054, ANTHELSMS3_04585.
- cis-3-Chloroallyl aldehyde <=> cis-3-Chloro-2-propene-1-ol. cis-3-Chloro-2-propene-1-ol + NAD+ <=> cis-3-Chloroallyl aldehyde + NADH + H+ (R05234, EC 1.1.1.1). Catalysed by S-(hydroxymethyl)glutathione dehydrogenase / alcohol dehydrogenase: ANTHELSMS3_01231.
- Chloroacetic acid <=> Chloroacetaldehyde. Chloroacetaldehyde + NAD+ + H2O <=> Chloroacetic acid + NADH + H+ (R05286, EC 1.2.1.3). Catalysed by aldehyde dehydrogenase (NAD+): ANTHELSMS3_00180, ANTHELSMS3_02054, ANTHELSMS3_04585.
- Chloroacetaldehyde <=> 2-Chloroethanol. 2-Chloroethanol + 2 Ferricytochrome c <=> Chloroacetaldehyde + 2 Ferrocytochrome c + 2 H+ (R05285, EC 1.1.2.8). Catalysed by alcohol dehydrogenase (cytochrome c): exaA.
- Chloroacetic acid <=> Glycolate. Chloroacetic acid + H2O <=> Glycolate + Hydrochloric acid (R05287, EC 3.8.1.2). Catalysed by 2-haloacid dehalogenase: hdl_IVa (ANTHELSMS3_00399), ANTHELSMS3_01249.
- Adipyl-CoA <=> 5-Carboxy-2-pentenoyl-CoA. Adipyl-CoA + FAD <=> 5-Carboxy-2-pentenoyl-CoA + FADH2 (R06943, EC 1.3.99.-). Catalysed by acyl-CoA dehydrogenase: ANTHELSMS3_05138.
- 2-Chloromaleylacetate <=> 2-Maleylacetate. 2-Chloromaleylacetate + NADH <=> 2-Maleylacetate + NAD+ + Cl- (R05355, EC 1.3.1.32). Catalysed by maleylacetate reductase: tfdF.
- cis-2-Chloro-4-carboxymethylenebut-2-en-1,4-olide <=> 2-Chloromaleylacetate. cis-2-Chloro-4-carboxymethylenebut-2-en-1,4-olide + H2O <=> 2-Chloromaleylacetate (R05511, EC 3.1.1.45). Catalysed by carboxymethylenebutenolidase: ANTHELSMS3_02216, ANTHELSMS3_03526.
- 4-Chlorocatechol <=> 5-Chloro-2-hydroxymuconic semialdehyde. 4-Chlorocatechol + Oxygen <=> 5-Chloro-2-hydroxymuconic semialdehyde (R05406, EC 1.13.11.2). Catalysed by catechol 2,3-dioxygenase: catE.
- 1-Carboxybiuret <=> Urea-1,3-dicarboxylate. 1-Carboxybiuret + H2O <=> Urea-1,3-dicarboxylate + Ammonia (R12333, EC 3.5.1.131). Catalysed by 1-carboxybiuret hydrolase: ANTHELSMS3_01752.
- Biuret <=> Urea-1-carboxylate. Biuret + H2O <=> Urea-1-carboxylate + Ammonia (R05563, EC 3.5.1.84). Catalysed by biuret amidohydrolase: ANTHELSMS3_01744, ANTHELSMS3_01759, ANTHELSMS3_01760, ANTHELSMS3_03653.
- Cobalt-precorrin 3 <=> Cobalt-precorrin 4. Cobalt-precorrin 3 + S-Adenosyl-L-methionine <=> Cobalt-precorrin 4 + S-Adenosyl-L-homocysteine (R05809, EC 2.1.1.131). Catalysed by precorrin-3B C17-methyltransferase / cobalt-factor III methyltransferase: cobJ.
- L-Allothreonine <=> Glycine. L-Allothreonine <=> Glycine + Acetaldehyde (R06171, EC 4.1.2.48). Catalysed by threonine aldolase: ltaE.
- (R,R)-Tartaric acid <=> 2-Hydroxy-3-oxosuccinate. (R,R)-Tartaric acid + NAD+ <=> 2-Hydroxy-3-oxosuccinate + NADH + H+ (R06180, EC 1.1.1.93). Catalysed by tartrate dehydrogenase/decarboxylase / D-malate dehydrogenase: dmlA, ANTHELSMS3_04802, ttuC'.
- 4-Fluoromuconolactone <=> 2-Maleylacetate. 4-Fluoromuconolactone + H2O <=> 2-Maleylacetate + Hydrofluoric acid (R08121, EC 3.1.1.45). Catalysed by carboxymethylenebutenolidase: ANTHELSMS3_02216, ANTHELSMS3_03526.
- 1D-chiro-Inositol <=> 1-Keto-D-chiro-inositol. 1D-chiro-Inositol + NAD+ <=> 1-Keto-D-chiro-inositol + NADH + H+ (R09951, EC 1.1.1.369). Catalysed by myo-inositol 2-dehydrogenase / D-chiro-inositol 1-dehydrogenase: idhA, iolG, ANTHELSMS3_04658.
- 1-Keto-D-chiro-inositol <=> 2,4,6/3,5-Pentahydroxycyclohexanone (R09952, EC 5.3.99.11). Catalysed by 2-keto-myo-inositol isomerase: ANTHELSMS3_01348.
- Linamarin <=> Acetone cyanohydrin. Linamarin + H2O <=> Acetone cyanohydrin + beta-D-Glucose (R10040, EC 3.2.1.21). Catalysed by beta-glucosidase: bglA.
- 2-Dehydro-3-deoxy-L-fuconate <=> 2,4-Diketo-3-deoxy-L-fuconate. 2-Dehydro-3-deoxy-L-fuconate + NAD+ <=> 2,4-Diketo-3-deoxy-L-fuconate + NADH + H+ (R10690, EC 1.1.1.434). Catalysed by 2-dehydro-3-deoxy-L-fuconate 4-dehydrogenase: ANTHELSMS3_00621, ANTHELSMS3_02342.
- Propane <=> Propan-2-ol. Propane + NADH + H+ + Oxygen <=> Propan-2-ol + NAD+ + H2O (R10702, EC 1.14.13.227). Catalysed by propane 2-monooxygenase large subunit: mmoX (ANTHELSMS3_04151); propane 2-monooxygenase small subunit: mmoY (ANTHELSMS3_04149); propane monooxygenase reductase component: dmpP (ANTHELSMS3_04150); propane monooxygenase coupling protein: ANTHELSMS3_04148.
- Propan-2-ol <=> Acetone. Propan-2-ol + NAD+ <=> Acetone + NADH + H+ (R10703, EC 1.1.1.-). Catalysed by NAD+-dependent secondary alcohol dehydrogenase Adh1: adh (ANTHELSMS3_04144).
- (S)-2-Aminobutanoate <=> 2-Oxobutanoate. (S)-2-Aminobutanoate + 2-Oxoglutarate <=> 2-Oxobutanoate + L-Glutamate (R10991, EC 2.6.1.42). Catalysed by branched-chain amino acid aminotransferase: ANTHELSMS3_01983, ANTHELSMS3_02087, ANTHELSMS3_02419, ANTHELSMS3_05109.
- (S)-2-Aminobutanoate <=> gamma-L-Glutamyl-L-2-aminobutyrate. ATP + L-Glutamate + (S)-2-Aminobutanoate <=> ADP + Orthophosphate + gamma-L-Glutamyl-L-2-aminobutyrate (R10993, EC 6.3.2.2). Catalysed by glutamate---cysteine ligase: egtA.
- gamma-L-Glutamyl-L-2-aminobutyrate <=> Ophthalmate. ATP + gamma-L-Glutamyl-L-2-aminobutyrate + Glycine <=> ADP + Orthophosphate + Ophthalmate (R10994, EC 6.3.2.3). Catalysed by glutathione synthase: gshB.
- H. pylori KDO2-lipid IVA <=> Stearoyl-KDO2-lipid IVA. Octadecanoyl-[acyl-carrier protein] + H. pylori KDO2-lipid IVA <=> Stearoyl-KDO2-lipid IVA + Acyl-carrier protein (R12193, EC 2.3.1.-). Catalysed by Kdo2-lipid IVA lauroyltransferase/acyltransferase: lpxL.
- Acyl-[acyl-carrier protein] <=> Acyl phosphate. Acyl-[acyl-carrier protein] + Orthophosphate <=> Acyl phosphate + Acyl-carrier protein (R12240, EC 2.3.1.274). Catalysed by phosphate acyltransferase: plsX (ANTHELSMS3_03578).
- (2R)-2-Hydroxy-4-(methylsulfanyl)butanoate <=> (2R)-4-(Dimethylsulfaniumyl)-2-hydroxybutanoate. S-Adenosyl-L-methionine + (2R)-2-Hydroxy-4-(methylsulfanyl)butanoate <=> S-Adenosyl-L-homocysteine + (2R)-4-(Dimethylsulfaniumyl)-2-hydroxybutanoate (R12666, EC 2.1.1.373). Catalysed by 2-hydroxy-4-(methylsulfanyl)butanoate S-methyltransferase: ANTHELSMS3_02971.
- Daidzin <=> Daidzein. Daidzin + H2O <=> Daidzein + beta-D-Glucose (R13051, EC 3.2.1.21). Catalysed by beta-glucosidase: bglA.
- D-Cysteate <=> Pyruvate. D-Cysteate + H2O <=> Pyruvate + HSO3- + Ammonia (R13759). Catalysed by L-cysteate sulfo-lyase: cuyA.
- Acyl-[acyl-carrier protein] + Malonyl-[acyl-carrier protein] <=> 3-Oxoacyl-[acyl-carrier protein] + CO2 + Acyl-carrier protein (R02768, EC 2.3.1.179, 2.3.1.41). Catalysed by 3-oxoacyl-[acyl-carrier-protein] synthase I: fabB; 3-oxoacyl-[acyl-carrier-protein] synthase II: ANTHELSMS3_02933.

[Other genes on the map]
- ANTHELSMS3_02184: cytochrome c oxidase, cbb3-type subunit I [K00404; EC 7.1.1.9]
- ANTHELSMS3_02183: cytochrome C oxidase, mono-heme subunit/FixO [K00405]
- ccoP (ANTHELSMS3_02181): Cbb3-type cytochrome c oxidase subunit CcoP [K00406]
- ANTHELSMS3_02182: Cbb3-type cytochrome oxidase component FixQ [K00407]
- petA (ANTHELSMS3_01648): ubiquinol-cytochrome c reductase iron-sulfur subunit [K00411; EC 7.1.1.8]
- petB (ANTHELSMS3_01647): cytochrome b [K00412]
- petC (ANTHELSMS3_01646): cytochrome c1 [K00413]
- atpB (ANTHELSMS3_01477): ATP synthase subunit a [K02108]
- ANTHELSMS3_01479: ATP synthase subunit b' [K02109]
- atpF (ANTHELSMS3_01480): ATP synthase subunit b [K02109]
- atpE (ANTHELSMS3_01478): ATP synthase subunit c [K02110]
- ANTHELSMS3_00500: EscN/YscN/HrcN family type III secretion system ATPase [K02111; EC 7.1.2.2, 7.2.2.1]
- ANTHELSMS3_00498: flagellum-specific ATP synthase [K02112; EC 7.1.2.2, 7.2.2.1]
- atpH (ANTHELSMS3_00501): ATP synthase subunit delta [K02113]
- atpC (ANTHELSMS3_00497): ATP synthase F0F1 subunit epsilon [K02114]
- ANTHELSMS3_00499: ATP synthase gamma chain [K02115]
- ctaG (ANTHELSMS3_04419): cytochrome c oxidase assembly protein CtaG [K02258]
- ANTHELSMS3_03977: cytochrome c oxidase subunit 1 [K02274; EC 7.1.1.9]
- ANTHELSMS3_02643: cytochrome c oxidase subunit 2 [K02275; EC 7.1.1.9]
- ANTHELSMS3_04416: cytochrome c oxidase subunit 2 [K02275; EC 7.1.1.9]
- ctaE (ANTHELSMS3_04420): cytochrome c oxidase subunit 3 [K02276; EC 7.1.1.9]
- fucU (ANTHELSMS3_00300): L-fucose mutarotase [K02431; EC 5.1.3.29]
- petE (ANTHELSMS3_05084): plastocyanin [K02638]
- ftsI (ANTHELSMS3_04276): peptidoglycan synthase FtsI [K03587; EC 3.4.16.4]
- mtgA (ANTHELSMS3_00188): monofunctional biosynthetic peptidoglycan transglycosylase [K03814; EC 2.4.99.28]
- mrcA (ANTHELSMS3_03219): penicillin-binding protein 1A [K05366; EC 2.4.99.28, 3.4.16.4]
- pbpF (ANTHELSMS3_01165): penicillin-binding protein 1F [K05367; EC 2.4.99.28]
- mrdA (ANTHELSMS3_02160): penicillin-binding protein 2 [K05515; EC 3.4.16.4]
- ANTHELSMS3_04184: D-alanyl-D-alanine carboxypeptidase DacC [K07258; EC 3.4.16.4]
- ANTHELSMS3_01956: D-alanyl-D-alanine carboxypeptidase DacC [K07259; EC 3.4.16.4, 3.4.21.-]
- ANTHELSMS3_00909: cytochrome c-550 [K08738]
- cycM (ANTHELSMS3_02193): cytochrome c-552 [K08738]
- ANTHELSMS3_02240: cytochrome c2 [K08738]
- ANTHELSMS3_03738: cytochrome c2 [K08738]
- ANTHELSMS3_02644: cytochrome c oxidase subunit 1 [K15408; EC 7.1.1.9]
- ANTHELSMS3_00594: methanesulfonate monooxygenase [K26058; EC 1.14.14.181]

[Modules complete in this genome]
- Valine/isoleucine biosynthesis, pyruvate => valine / 2-oxobutanoate => isoleucine (M00019)
- Serine biosynthesis, glycerate-3P => serine (M00020)
- Cysteine biosynthesis, serine => cysteine (M00021)
- Shikimate pathway, phosphoenolpyruvate + erythrose-4P => chorismate (M00022)
- Tryptophan biosynthesis, chorismate => tryptophan (M00023)
- C10-C20 isoprenoid biosynthesis, bacteria (M00364)
- Histidine biosynthesis, PRPP => histidine (M00026)
- Ornithine biosynthesis, glutamate => ornithine (M00028)
- Pyrimidine degradation, uracil => beta-alanine, thymine => 3-aminoisobutanoate (M00046)
- De novo purine biosynthesis, PRPP + glutamine => IMP (M00048)
- Adenine ribonucleotide biosynthesis, IMP => ADP,ATP (M00049)
- Guanine ribonucleotide biosynthesis, IMP => GDP,GTP (M00050)
- Pyrimidine ribonucleotide biosynthesis, UMP => UDP/UTP,CDP/CTP (M00052)
- Cytochrome c oxidase, cbb3-type (M00156)
- Polyamine biosynthesis, arginine => ornithine => putrescine (M00134)
- Ectoine biosynthesis, aspartate => ectoine (M00033)
- beta-Oxidation, acyl-CoA synthesis (M00086)
- Polyamine biosynthesis, arginine => agmatine => putrescine => spermidine (M00133)
- C1-unit interconversion, prokaryotes (M00140)
- NADH:quinone oxidoreductase, prokaryotes (M00144)
- Succinate dehydrogenase, prokaryotes (M00149)
- Citrate cycle, first carbon oxidation, oxaloacetate => 2-oxoglutarate (M00010)
- Citrate cycle, second carbon oxidation, 2-oxoglutarate => oxaloacetate (M00011)
- Glycolysis, core module involving three-carbon compounds (M00002)
- Gluconeogenesis, oxaloacetate => fructose-6P (M00003)
- PRPP biosynthesis, ribose-5P => PRPP (M00005)
- Glycolysis (Embden-Meyerhof pathway), glucose => pyruvate (M00001)
- NAD biosynthesis, aspartate => quinolinate => NAD (M00115)
- Glutathione biosynthesis, glutamate => glutathione (M00118)
- Pentose phosphate pathway, non-oxidative phase, fructose-6P => ribose-5P (M00007)
- Entner-Doudoroff pathway, glucose-6P => glyceraldehyde-3P + pyruvate (M00008)
- Citrate cycle (TCA cycle, Krebs cycle) (M00009)
- Proline biosynthesis, glutamate => proline (M00015)
- Lysine biosynthesis, succinyl-DAP pathway, aspartate => lysine (M00016)
- Methionine biosynthesis, aspartate => homoserine => methionine (M00017)
- Coenzyme A biosynthesis, pantothenate => CoA (M00120)
- Ethylmalonyl pathway (M00373)
- Cobalamin biosynthesis, cobyrinate a,c-diamide => cobalamin (M00122)
- C5 isoprenoid biosynthesis, non-mevalonate pathway (M00096)
- Propanoyl-CoA metabolism, propanoyl-CoA => succinyl-CoA (M00741)
- Cytochrome bc1 complex respiratory unit (M00151)
- Cytochrome c oxidase, prokaryotes (M00155)
- UDP-Glc biosynthesis, Glc => UDP-Glc (M00549)
- Galactonate degradation, De Ley-Doudoroff pathway, galactonate => glycerate-3P (M00552)
- Betaine biosynthesis, choline => betaine (M00555)
- Glycine cleavage system (M00621)
- Assimilatory nitrate reduction, nitrate => ammonia (M00531)
- Sulfur oxidation, SOX system, thiosulfate => sulfate (M00595)
- Isoleucine biosynthesis, threonine => 2-oxobutanoate => isoleucine (M00570)
- F-type ATPase, prokaryotes and chloroplasts (M00157)
- Phosphate acetyltransferase-acetate kinase pathway, acetyl-CoA => acetate (M00579)
- Leucine biosynthesis, 2-oxoisovalerate => 2-oxoisocaproate (M00432)
- Fatty acid biosynthesis, initiation (M00082)
- Fatty acid biosynthesis, elongation (M00083)
- Pyruvate oxidation, pyruvate => acetyl-CoA (M00307)
- Phosphatidylcholine (PC) biosynthesis, PE => PC (M00091)
- Phosphatidylethanolamine (PE) biosynthesis, PA => PS => PE (M00093)
- CAM (Crassulacean acid metabolism), light (M00169)
- Arginine biosynthesis, ornithine => arginine (M00844)
- dTDP-L-Rha biosynthesis, Glc-1P => dTDP-L-Rha (M00793)
- Glycogen biosynthesis, glucose-1P => glycogen/starch (M00854)
- Lipoic acid biosynthesis, plants and bacteria, octanoyl-ACP => dihydrolipoyl-E2/H (M00881)
- Molybdenum cofactor biosynthesis, GTP => molybdenum cofactor (M00880)
- Proline degradation, proline => glutamate (M00970)
- Guanine ribonucleotide degradation, GMP => Urate (M00959)
- Cobalamin biosynthesis, aerobic, uroporphyrinogen III => precorrin 2 => cobyrinate a,c-diamide (M00925)
- UDP-GlcNAc biosynthesis, prokaryotes, Fru-6P => UDP-GlcNAc (M00909)
- Adenine ribonucleotide degradation, AMP => Urate (M00958)
- UDP-MurNAc biosynthesis, Fru-6P => UDP-MurNAc (M00995)
- GDP-L-Fuc biosynthesis, GDP-Man => GDP-L-Fuc (M01016)
- Dimethylsulfoniopropionate (DMSP) degradation, demethylation pathway, DMSP => methanethiol (M00990)
- UDP-GlcA/GalA biosynthesis, UDP-Glc => UDP-GlcA => UDP-GalA (M00999)
- Sulfoquinovose degradation, sulfoquinovose => glucose (M01051)
- GDP-Man biosynthesis, Fru-6P => GDP-Man (M01000)
